One subsystem of Published model iYL1228, a genome-scale metabolic model of Klebsiella pneumoniae subsp. pneumoniae MGH 78578: 242 reactions and 8 genes (part 2 of 2).
The model file names no subsystems; reactions are grouped by the subsystem or pathway that their identifiers have in BiGG, VMH, KEGG or MetaCyc, so a group may be only a fragment of its pathway.

120. D-glycerate transport via diffusion (extracellular to periplasm)
   (R)-Glycerate [extracellular] <-> (R)-Glycerate [periplasm]
   Genes: KPN_00282 or KPN_02636 or KPN_02430 or KPN_00956 or KPN_01445

121. glycolate transport via diffusion (extracellular to periplasm)
   Glycolate [extracellular] <-> Glycolate [periplasm]
   Genes: KPN_00282 or KPN_02636 or KPN_02430 or KPN_00956 or KPN_01445

122. glycerol transport via diffusion (extracellular to periplasm)
   Glycerol [extracellular] <-> Glycerol [periplasm]
   Genes: KPN_00282 or KPN_02636 or KPN_02430 or KPN_00956 or KPN_01445

123. Glycine transport via diffusion (extracellular to periplasm)
   Glycine [extracellular] <-> Glycine [periplasm]
   Genes: KPN_00282 or KPN_02636 or KPN_02430 or KPN_00956 or KPN_01445

124. GMP transport via diffusion (extracellular to periplasm)
   GMP [extracellular] <-> GMP [periplasm]
   Genes: KPN_00282 or KPN_02636 or KPN_02430 or KPN_00956 or KPN_01445

125. guanosine transport via diffusion (extracellular to periplasm)
   Guanosine [extracellular] <-> Guanosine [periplasm]
   Genes: KPN_00282 or KPN_02636 or KPN_02430 or KPN_00956 or KPN_01445

126. glutathione (ox) transport via diffusion (extracellular to periplasm)
   Oxidized glutathione [extracellular] <-> Oxidized glutathione [periplasm]
   Genes: KPN_00282 or KPN_02636 or KPN_02430 or KPN_00956 or KPN_01445

127. glutathione transport via diffusion (extracellular to periplasm)
   Reduced glutathione [extracellular] <-> Reduced glutathione [periplasm]
   Genes: KPN_00282 or KPN_02636 or KPN_02430 or KPN_00956 or KPN_01445

128. GTP transport via diffusion (extracellular to periplasm)
   GTP [extracellular] <-> GTP [periplasm]
   Genes: KPN_00282 or KPN_02636 or KPN_02430 or KPN_00956 or KPN_01445

129. hydrogen peroxide transport via diffusion (external)
   Hydrogen peroxide [extracellular] <-> Hydrogen peroxide [periplasm]
   Genes: KPN_00282 or KPN_02636 or KPN_02430 or KPN_00956 or KPN_01445

130. H2O transport via diffusion (extracellular to periplasm)
   H2O [extracellular] <-> H2O [periplasm]
   Genes: KPN_00282 or KPN_00986 or KPN_02636 or KPN_02430 or KPN_00956 or KPN_01445

131. h2s transport via diffusion (extracellular to periplasm)
   Hydrogen sulfide [extracellular] <-> Hydrogen sulfide [periplasm]
   Genes: KPN_00282 or KPN_02636 or KPN_02430 or KPN_00956 or KPN_01445

132. hydrogen transport via diffusion (extracellular to periplasm)
   H2 [extracellular] <-> H2 [periplasm]
   Genes: KPN_00282 or KPN_02636 or KPN_02430 or KPN_00956 or KPN_01445

133. 3-hydroxycinnamic acid transport via diffusion (extracellular to periplasm)
   3-hydroxycinnamic acid [extracellular] <-> 3-hydroxycinnamic acid [periplasm]
   Genes: KPN_00282 or KPN_02636 or KPN_02430 or KPN_00956 or KPN_01445

134. mercury (Hg+2) transport via diffusion (extracellular to periplasm)
   Hg2+ [extracellular] <-> Hg2+ [periplasm]
   Genes: KPN_00282 or KPN_02636 or KPN_02430 or KPN_00956 or KPN_01445

135. L-histidine transport via diffusion (extracellular to periplasm)
   L-Histidine [extracellular] <-> L-Histidine [periplasm]
   Genes: KPN_00282 or KPN_02636 or KPN_02430 or KPN_00956 or KPN_01445

136. L-homoserine transport via diffusion (extracellular to periplasm)
   L-Homoserine [extracellular] <-> L-Homoserine [periplasm]
   Genes: KPN_00282 or KPN_02636 or KPN_02430 or KPN_00956 or KPN_01445

137. 3-(3-hydroxyphenyl)propionate transport via diffusion (extracellular to periplasm)
   3-(3-hydroxy-phenyl)propionate [extracellular] <-> 3-(3-hydroxy-phenyl)propionate [periplasm]
   Genes: KPN_00282 or KPN_02636 or KPN_02430 or KPN_00956 or KPN_01445

138. Hexanoate transport via diffusion (extracellular to periplasm)
   Hexanoate (n-C6:0) [periplasm] -> Hexanoate (n-C6:0) [extracellular]
   Genes: KPN_00282 or KPN_02636 or KPN_02430 or KPN_00956 or KPN_01445

139. Hypoxanthine transport via diffusion (extracellular to periplasm)
   Hypoxanthine [extracellular] <-> Hypoxanthine [periplasm]
   Genes: KPN_00282 or KPN_02636 or KPN_02430 or KPN_00956 or KPN_01445

140. proton transport via diffusion (extracellular to periplasm)
   H+ [extracellular] <-> H+ [periplasm]
   Genes: KPN_00282 or KPN_02636 or KPN_02430 or KPN_00956 or KPN_01445

141. L-idonate transport via diffusion (extracellular to periplasm)
   L-Idonate [extracellular] <-> L-Idonate [periplasm]
   Genes: KPN_00282 or KPN_02636 or KPN_02430 or KPN_00956 or KPN_01445

142. L-isoleucine transport via diffusion (extracellular to periplasm)
   L-Isoleucine [extracellular] <-> L-Isoleucine [periplasm]
   Genes: KPN_00282 or KPN_02636 or KPN_02430 or KPN_00956 or KPN_01445

143. IMP transport via diffusion (extracellular to periplasm)
   IMP [extracellular] <-> IMP [periplasm]
   Genes: KPN_00282 or KPN_02636 or KPN_02430 or KPN_00956 or KPN_01445

144. Indole transport via diffusion (extracellular to periplasm)
   Indole [extracellular] <-> Indole [periplasm]
   Genes: KPN_00282 or KPN_02636 or KPN_02430 or KPN_00956 or KPN_01445

145. inositol transport via diffusion (extracellular to periplasm)
   myo-Inositol [extracellular] <-> myo-Inositol [periplasm]
   Genes: KPN_00282 or KPN_02636 or KPN_02430 or KPN_00956 or KPN_01445

146. isethionate transport via diffusion (extracellular to periplasm)
   Isethionic acid [extracellular] <-> Isethionic acid [periplasm]
   Genes: KPN_00282 or KPN_02636 or KPN_02430 or KPN_00956 or KPN_01445

147. potassium transport via diffusion (extracellular to periplasm)
   potassium [extracellular] <-> potassium [periplasm]
   Genes: KPN_00282 or KPN_02636 or KPN_02430 or KPN_00956 or KPN_01445

148. L-lactate transport via diffusion (extracellular to periplasm)
   L-Lactate [extracellular] <-> L-Lactate [periplasm]
   Genes: KPN_00282 or KPN_02636 or KPN_02430 or KPN_00956 or KPN_01445

149. Lactose transport via diffusion (extracellular to periplasm)
   Lactose [extracellular] <-> Lactose [periplasm]
   Genes: KPN_00282 or KPN_02636 or KPN_02430 or KPN_00956 or KPN_01445

150. L-leucine transport via diffusion (extracellular to periplasm)
   L-Leucine [extracellular] <-> L-Leucine [periplasm]
   Genes: KPN_00282 or KPN_02636 or KPN_02430 or KPN_00956 or KPN_01445

151. L-lysine transport via diffusion (extracellular to periplasm)
   L-Lysine [extracellular] <-> L-Lysine [periplasm]
   Genes: KPN_00282 or KPN_02636 or KPN_02430 or KPN_00956 or KPN_01445

152. L-Lyxose transport via diffusion (extracellular to periplasm)
   L-Lyxose [extracellular] <-> L-Lyxose [periplasm]
   Genes: KPN_00282 or KPN_02636 or KPN_02430 or KPN_00956 or KPN_01445

153. D-Malate transport via diffusion (extracellular to periplasm)
   D-Malate [periplasm] -> D-Malate [extracellular]
   Genes: KPN_00282 or KPN_02636 or KPN_02430 or KPN_00956 or KPN_01445

154. Malate transport via diffusion (extracellular to periplasm)
   L-Malate [extracellular] <-> L-Malate [periplasm]
   Genes: KPN_00282 or KPN_02636 or KPN_02430 or KPN_00956 or KPN_01445

155. Mannose 6-phosphate transport via diffusion (extracellular to periplasm)
   D-Mannose 6-phosphate [extracellular] <-> D-Mannose 6-phosphate [periplasm]
   Genes: KPN_00282 or KPN_02636 or KPN_02430 or KPN_00956 or KPN_01445

156. 2-O-alpha-mannosyl-D-glycerate transport via diffusion (extracellular to periplasm)
   2(alpha-D-Mannosyl)-D-glycerate [extracellular] <-> 2(alpha-D-Mannosyl)-D-glycerate [periplasm]
   Genes: KPN_00282 or KPN_02636 or KPN_02430 or KPN_00956 or KPN_01445

157. D-mannose transport via diffusion (extracellular to periplasm)
   D-Mannose [extracellular] <-> D-Mannose [periplasm]
   Genes: KPN_00282 or KPN_02636 or KPN_02430 or KPN_00956 or KPN_01445

158. melibiose transport via diffusion (extracellular to periplasm)
   Melibiose [extracellular] <-> Melibiose [periplasm]
   Genes: KPN_00282 or KPN_02636 or KPN_02430 or KPN_00956 or KPN_01445

159. D-methionine transport via diffusion (extracellular to periplasm)
   D-Methionine [extracellular] <-> D-Methionine [periplasm]
   Genes: KPN_00282 or KPN_02636 or KPN_02430 or KPN_00956 or KPN_01445

160. L-methionine S-oxide diffusion (extracellular)
   L-Methionine Sulfoxide [extracellular] <-> L-Methionine Sulfoxide [periplasm]
   Genes: KPN_00282 or KPN_02636 or KPN_02430 or KPN_00956 or KPN_01445

161. L-methionine R-oxide diffusion (extracellular)
   L-methionine-R-sulfoxide [extracellular] <-> L-methionine-R-sulfoxide [periplasm]
   Genes: KPN_00282 or KPN_02636 or KPN_02430 or KPN_00956 or KPN_01445

162. L-methionine transport via diffusion (extracellular to periplasm)
   L-Methionine [extracellular] <-> L-Methionine [periplasm]
   Genes: KPN_00282 or KPN_02636 or KPN_02430 or KPN_00956 or KPN_01445

163. magnesium (Mg+2) transport via diffusion (extracellular to periplasm)
   magnesium [extracellular] <-> magnesium [periplasm]
   Genes: KPN_00282 or KPN_02636 or KPN_02430 or KPN_00956 or KPN_01445

164. S-methyl-L-methionine transport via diffusion (extracellular to periplasm)
   S-Methyl-L-methionine [extracellular] <-> S-Methyl-L-methionine [periplasm]
   Genes: KPN_00282 or KPN_02636 or KPN_02430 or KPN_00956 or KPN_01445

165. mannitol transport via diffusion (extracellular to periplasm)
   D-Mannitol [extracellular] <-> D-Mannitol [periplasm]
   Genes: KPN_00282 or KPN_02636 or KPN_02430 or KPN_00956 or KPN_01445

166. Manganese (Mn+2) transport via diffusion (extracellular to periplasm)
   Mn2+ [extracellular] <-> Mn2+ [periplasm]
   Genes: KPN_00282 or KPN_02636 or KPN_02430 or KPN_00956 or KPN_01445

167. molybdate transport via diffusion (extracellular to periplasm)
   Molybdate [extracellular] <-> Molybdate [periplasm]
   Genes: KPN_00282 or KPN_02636 or KPN_02430 or KPN_00956 or KPN_01445

168. methanesulfonate transport via diffusion (extracellular to periplasm)
   methanesulfonate [extracellular] <-> methanesulfonate [periplasm]
   Genes: KPN_00282 or KPN_02636 or KPN_02430 or KPN_00956 or KPN_01445

169. nitrious oxide transport via diffusion (extracellular to periplasm)
   Nitrous oxide [extracellular] <-> Nitrous oxide [periplasm]
   Genes: KPN_00282 or KPN_02636 or KPN_02430 or KPN_00956 or KPN_01445

170. Nicotinic acid transport via diffusion (extracellular to periplasm)
   Nicotinate [extracellular] <-> Nicotinate [periplasm]
   Genes: KPN_00282 or KPN_02636 or KPN_02430 or KPN_00956 or KPN_01445

171. sodium transport via diffusion (extracellular to periplasm)
   Sodium [extracellular] <-> Sodium [periplasm]
   Genes: KPN_00282 or KPN_02636 or KPN_02430 or KPN_00956 or KPN_01445

172. ammonia transport via diffusion (extracellular to periplasm)
   Ammonium [extracellular] <-> Ammonium [periplasm]
   Genes: KPN_00282 or KPN_02636 or KPN_02430 or KPN_00956 or KPN_01445 or KPN_SPONT

173. nickel transport via diffusion (extracellular to periplasm)
   nickel [extracellular] <-> nickel [periplasm]
   Genes: KPN_00282 or KPN_02636 or KPN_02430 or KPN_00956 or KPN_01445

174. NMN transport via diffusion (extracellular to periplasm)
   NMN [extracellular] <-> NMN [periplasm]
   Genes: KPN_00282 or KPN_02636 or KPN_02430 or KPN_00956 or KPN_01445

175. nitrite transport via diffusion (extracellular to periplasm)
   Nitrite [periplasm] -> Nitrite [extracellular]
   Genes: KPN_00282 or KPN_02636 or KPN_02430 or KPN_00956 or KPN_01445

176. nitrate transport via diffusion (extracellular to periplasm)
   Nitrate [periplasm] -> Nitrate [extracellular]
   Genes: KPN_00282 or KPN_02636 or KPN_02430 or KPN_00956 or KPN_01445

177. nitric oxide transport via diffusion (extracellular to periplasm)
   Nitric oxide [extracellular] <-> Nitric oxide [periplasm]
   Genes: KPN_00282 or KPN_02636 or KPN_02430 or KPN_00956 or KPN_01445

178. superoxide anion transport via diffusion (extracellular to periplasm)
   Superoxide anion [extracellular] <-> Superoxide anion [periplasm]
   Genes: KPN_00282 or KPN_02636 or KPN_02430 or KPN_00956 or KPN_01445

179. oxygen transport via diffusion (extracellular to periplasm)
   O2 [extracellular] <-> O2 [periplasm]
   Genes: KPN_00282 or KPN_02636 or KPN_02430 or KPN_00956 or KPN_01445

180. Octanoate transport via diffusion (extracellular to periplasm)
   octanoate (n-C8:0) [extracellular] <-> octanoate (n-C8:0) [periplasm]
   Genes: KPN_00282 or KPN_02636 or KPN_02430 or KPN_00956 or KPN_01445

181. ornithine transport via diffusion (extracellular to periplasm)
   Ornithine [extracellular] <-> Ornithine [periplasm]
   Genes: KPN_00282 or KPN_02636 or KPN_02430 or KPN_00956 or KPN_01445

182. Orotate transport via diffusion (extracellular to periplasm)
   Orotate [extracellular] <-> Orotate [periplasm]
   Genes: KPN_00282 or KPN_02636 or KPN_02430 or KPN_00956 or KPN_01445

183. phenethylacetaldehyde transport via diffusion (extracellular to periplasm)
   Phenylacetaldehyde [extracellular] <-> Phenylacetaldehyde [periplasm]
   Genes: KPN_00282 or KPN_02636 or KPN_02430 or KPN_00956 or KPN_01445

184. phenethylamine transport via diffusion (extracellular to periplasm)
   Phenethylamine [periplasm] -> Phenethylamine [extracellular]
   Genes: KPN_00282 or KPN_02636 or KPN_02430 or KPN_00956 or KPN_01445

185. L-phenylalanine transport via diffusion (extracellular to periplasm)
   L-Phenylalanine [extracellular] <-> L-Phenylalanine [periplasm]
   Genes: KPN_00282 or KPN_02636 or KPN_02430 or KPN_00956 or KPN_01445

186. phosphate transport via diffusion (extracellular to periplasm)
   Phosphate [extracellular] <-> Phosphate [periplasm]
   Genes: KPN_00282 or KPN_02636 or KPN_02430 or KPN_00956 or KPN_01445

187. Pantothenate transport via diffusion (extracellular to periplasm)
   (R)-Pantothenate [extracellular] <-> (R)-Pantothenate [periplasm]
   Genes: KPN_00282 or KPN_02636 or KPN_02430 or KPN_00956 or KPN_01445

188. propanal transport via diffusion (extracellular to periplasm)
   Propanal [extracellular] <-> Propanal [periplasm]
   Genes: KPN_00282 or KPN_02636 or KPN_02430 or KPN_00956 or KPN_01445

189. propionate transport via diffusion
   Propionate (n-C3:0) [extracellular] <-> Propionate (n-C3:0) [periplasm]
   Genes: KPN_00282 or KPN_02636 or KPN_02430 or KPN_00956 or KPN_01445

190. 3-phenylpropionate transport via diffusion (extracellular to periplasm)
   Phenylpropanoate [extracellular] <-> Phenylpropanoate [periplasm]
   Genes: KPN_00282 or KPN_02636 or KPN_02430 or KPN_00956 or KPN_01445

191. Phosphonate transport via diffusion (extracellular to periplasm)
   Phosphonate [extracellular] <-> Phosphonate [periplasm]
   Genes: KPN_00282 or KPN_02636 or KPN_02430 or KPN_00956 or KPN_01445

192. L-Prolinylglycine transport via diffusion (extracellular to periplasm)
   L-Prolinylglycine [extracellular] <-> L-Prolinylglycine [periplasm]
   Genes: KPN_00282 or KPN_02636 or KPN_02430 or KPN_00956 or KPN_01445

193. L-proline transport via diffusion (extracellular to periplasm)
   L-Proline [extracellular] <-> L-Proline [periplasm]
   Genes: KPN_00282 or KPN_02636 or KPN_02430 or KPN_00956 or KPN_01445

194. psicoselysine transporter via diffusion (extracellular)
   psicoselysine [extracellular] <-> psicoselysine [periplasm]
   Genes: KPN_00282 or KPN_02636 or KPN_02430 or KPN_00956 or KPN_01445

195. phospho-L-serine transport via diffusion (extracellular to periplasm)
   O-Phospho-L-serine [extracellular] <-> O-Phospho-L-serine [periplasm]
   Genes: KPN_00282 or KPN_02636 or KPN_02430 or KPN_00956 or KPN_01445

196. putrescine transport via diffusion (extracellular to periplasm)
   Putrescine [extracellular] <-> Putrescine [periplasm]
   Genes: KPN_00282 or KPN_02636 or KPN_02430 or KPN_00956 or KPN_01445

197. pyruvate transport via diffusion (extracellular to periplasm)
   Pyruvate [extracellular] <-> Pyruvate [periplasm]
   Genes: KPN_00282 or KPN_02636 or KPN_02430 or KPN_00956 or KPN_01445

198. Ribose 5-phosphate transport via diffusion (extracellular to periplasm)
   alpha-D-Ribose 5-phosphate [extracellular] <-> alpha-D-Ribose 5-phosphate [periplasm]
   Genes: KPN_00282 or KPN_02636 or KPN_02430 or KPN_00956 or KPN_01445

199. ribose transport via diffusion (extracellular to periplasm)
   D-Ribose [extracellular] <-> D-Ribose [periplasm]
   Genes: KPN_00282 or KPN_02636 or KPN_02430 or KPN_00956 or KPN_01445

200. L-rhamnose transport via diffusion (extracellular to periplasm)
   L-Rhamnose [extracellular] <-> L-Rhamnose [periplasm]
   Genes: KPN_00282 or KPN_02636 or KPN_02430 or KPN_00956 or KPN_01445

201. D-sorbitol transport via diffusion (extracellular to periplasm)
   D-Sorbitol [extracellular] <-> D-Sorbitol [periplasm]
   Genes: KPN_00282 or KPN_02636 or KPN_02430 or KPN_00956 or KPN_01445

202. L-serine transport via diffusion (extracellular to periplasm)
   L-Serine [extracellular] <-> L-Serine [periplasm]
   Genes: KPN_00282 or KPN_02636 or KPN_02430 or KPN_00956 or KPN_01445

203. shikimate transport via diffusion (extracellular to periplasm)
   Shikimate [extracellular] <-> Shikimate [periplasm]
   Genes: KPN_00282 or KPN_02636 or KPN_02430 or KPN_00956 or KPN_01445

204. SO2 transport via diffusion (extracellular to periplasm)
   sulfur dioxide [extracellular] <-> sulfur dioxide [periplasm]
   Genes: KPN_00282 or KPN_02636 or KPN_02430 or KPN_00956 or KPN_01445

205. sulfite transport via diffusion (extracellular to periplasm)
   Sulfite [extracellular] <-> Sulfite [periplasm]
   Genes: KPN_00282 or KPN_02636 or KPN_02430 or KPN_00956 or KPN_01445

206. sulfate transport via diffusion (extracellular to periplasm)
   Sulfate [extracellular] <-> Sulfate [periplasm]
   Genes: KPN_00282 or KPN_02636 or KPN_02430 or KPN_00956 or KPN_01445

207. spermidine transport via diffusion (extracellular to periplasm)
   Spermidine [extracellular] <-> Spermidine [periplasm]
   Genes: KPN_00282 or KPN_02636 or KPN_02430 or KPN_00956 or KPN_01445

208. succinate transport via diffusion (extracellular to periplasm)
   Succinate [periplasm] -> Succinate [extracellular]
   Genes: KPN_00282 or KPN_02636 or KPN_02430 or KPN_00956 or KPN_01445

209. sucrose transport transport via diffusion (extracellular to periplasm)
   Sucrose [extracellular] <-> Sucrose [periplasm]
   Genes: KPN_00515

210. sulfoaceate transport via diffusion (extracellular to periplasm)
   sulfoacetate [extracellular] <-> sulfoacetate [periplasm]
   Genes: KPN_00282 or KPN_02636 or KPN_02430 or KPN_00956 or KPN_01445

211. Tartrate transport via diffusion (extracellular to periplasm)
   L-tartrate [periplasm] -> L-tartrate [extracellular]
   Genes: KPN_00282 or KPN_02636 or KPN_02430 or KPN_00956 or KPN_01445

212. taurine transport via diffusion (extracellular to periplasm)
   Taurine [extracellular] <-> Taurine [periplasm]
   Genes: KPN_00282 or KPN_02636 or KPN_02430 or KPN_00956 or KPN_01445

213. Thiocyanate transport via diffusion (extracellular to periplasm)
   Thiocyanate [extracellular] <-> Thiocyanate [periplasm]
   Genes: KPN_00282 or KPN_02636 or KPN_02430 or KPN_00956 or KPN_01445

214. thymidine transport via diffusion (extracellular to periplasm)
   Thymidine [extracellular] <-> Thymidine [periplasm]
   Genes: KPN_00282 or KPN_02636 or KPN_02430 or KPN_00956 or KPN_01445

215. Thiamine transport via diffusion (extracellular to periplasm)
   Thiamin [extracellular] <-> Thiamin [periplasm]
   Genes: KPN_00282 or KPN_02636 or KPN_02430 or KPN_00956 or KPN_01445

216. phospho-L-threonine transport via diffusion (extracellular to periplasm)
   L-Threonine O-3-phosphate [extracellular] <-> L-Threonine O-3-phosphate [periplasm]
   Genes: KPN_00282 or KPN_02636 or KPN_02430 or KPN_00956 or KPN_01445

217. L-threonine transport via diffusion (extracellular to periplasm)
   L-Threonine [periplasm] -> L-Threonine [extracellular]
   Genes: KPN_00282 or KPN_02636 or KPN_02430 or KPN_00956 or KPN_01445

218. thymine transport via diffusion (extracellular to periplasm)
   Thymine [extracellular] <-> Thymine [periplasm]
   Genes: KPN_00282 or KPN_02636 or KPN_02430 or KPN_00956 or KPN_01445

219. Trimethylamine N-oxide transport via diffusion (extracellular to periplasm)
   Trimethylamine N-oxide [extracellular] <-> Trimethylamine N-oxide [periplasm]
   Genes: KPN_00282 or KPN_02636 or KPN_02430 or KPN_00956 or KPN_01445

220. Trimethylamine transport via diffusion (extracellular to periplasm)
   trimethylamine [extracellular] <-> trimethylamine [periplasm]
   Genes: KPN_00282 or KPN_02636 or KPN_02430 or KPN_00956 or KPN_01445

221. trehalose transport via diffusion (extracellular to periplasm)
   Trehalose [extracellular] <-> Trehalose [periplasm]
   Genes: KPN_00282 or KPN_02636 or KPN_02430 or KPN_00956 or KPN_01445

222. L-tryptophan transport via diffusion (extracellular to periplasm)
   L-Tryptophan [extracellular] <-> L-Tryptophan [periplasm]
   Genes: KPN_00282 or KPN_02636 or KPN_02430 or KPN_00956 or KPN_01445

223. thiosulfate transport via diffusion (extracellular to periplasm)
   Thiosulfate [extracellular] <-> Thiosulfate [periplasm]
   Genes: KPN_00282 or KPN_02636 or KPN_02430 or KPN_00956 or KPN_01445

224. tungstate transport via diffusion (extracellular to periplasm)
   tungstate [extracellular] <-> tungstate [periplasm]
   Genes: KPN_00282 or KPN_02636 or KPN_02430 or KPN_00956 or KPN_01445

225. tyramine transport via diffusion (extracellular to periplasm)
   Tyramine [extracellular] <-> Tyramine [periplasm]
   Genes: KPN_00282 or KPN_02636 or KPN_02430 or KPN_00956 or KPN_01445

226. phopho-L-tyrosine transport via diffusion (extracellular to periplasm)
   Phosphotyrosine [extracellular] <-> Phosphotyrosine [periplasm]
   Genes: KPN_00282 or KPN_02636 or KPN_02430 or KPN_00956 or KPN_01445

227. L-tyrosine transport via diffusion (extracellular to periplasm)
   L-Tyrosine [extracellular] <-> L-Tyrosine [periplasm]
   Genes: KPN_00282 or KPN_02636 or KPN_02430 or KPN_00956 or KPN_01445

228. UDP-N-acetyl-D-glucosamine transport via diffusion (extracellular to periplasm)
   UDP-N-acetyl-D-glucosamine [extracellular] <-> UDP-N-acetyl-D-glucosamine [periplasm]
   Genes: KPN_00282 or KPN_02636 or KPN_02430 or KPN_00956 or KPN_01445

229. UDP-N-acetyl-D-galactosamine transport via diffusion (extracellular to periplasm)
   UDP-N-acetyl-D-galactosamine [extracellular] <-> UDP-N-acetyl-D-galactosamine [periplasm]
   Genes: KPN_00282 or KPN_02636 or KPN_02430 or KPN_00956 or KPN_01445

230. UDPgalactose transport via diffusion (extracellular to periplasm)
   UDPgalactose [extracellular] <-> UDPgalactose [periplasm]
   Genes: KPN_00282 or KPN_02636 or KPN_02430 or KPN_00956 or KPN_01445

231. UDP-D-glucuronate transport via diffusion (extracellular to periplasm)
   UDP-D-glucuronate [extracellular] <-> UDP-D-glucuronate [periplasm]
   Genes: KPN_00282 or KPN_02636 or KPN_02430 or KPN_00956 or KPN_01445

232. UDPglucose transport via diffusion (extracellular to periplasm)
   UDPglucose [extracellular] <-> UDPglucose [periplasm]
   Genes: KPN_00282 or KPN_02636 or KPN_02430 or KPN_00956 or KPN_01445

233. UMP transport via diffusion (extracellular to periplasm)
   UMP [extracellular] <-> UMP [periplasm]
   Genes: KPN_00282 or KPN_02636 or KPN_02430 or KPN_00956 or KPN_01445

234. uracil transport via diffusion (extracellular to periplasm)
   Uracil [extracellular] <-> Uracil [periplasm]
   Genes: KPN_00282 or KPN_02636 or KPN_02430 or KPN_00956 or KPN_01445

235. Urea transport via diffusion (extracellular to periplasm)
   Urea [extracellular] <-> Urea [periplasm]
   Genes: KPN_00282 or KPN_02636 or KPN_02430 or KPN_00956 or KPN_01445

236. L-valine transport via diffusion (extracellular to periplasm)
   L-Valine [extracellular] <-> L-Valine [periplasm]
   Genes: KPN_00282 or KPN_02636 or KPN_02430 or KPN_00956 or KPN_01445

237. xanthine transport via diffusion (extracellular to periplasm)
   Xanthine [extracellular] <-> Xanthine [periplasm]
   Genes: KPN_00282 or KPN_02636 or KPN_02430 or KPN_00956 or KPN_01445

238. XMP transport via diffusion (extracellular to periplasm)
   Xanthosine 5'-phosphate [extracellular] <-> Xanthosine 5'-phosphate [periplasm]
   Genes: KPN_00282 or KPN_02636 or KPN_02430 or KPN_00956 or KPN_01445

239. xanthosine transport via diffusion (extracellular to periplasm)
   Xanthosine [extracellular] <-> Xanthosine [periplasm]
   Genes: KPN_00282 or KPN_02636 or KPN_02430 or KPN_00956 or KPN_01445

240. L-xylulose transport via diffusion (extracellular to periplasm)
   L-Xylulose [extracellular] <-> L-Xylulose [periplasm]
   Genes: KPN_00282 or KPN_02636 or KPN_02430 or KPN_00956 or KPN_01445

241. D-xylose transport via diffusion (extracellular to periplasm)
   D-Xylose [extracellular] <-> D-Xylose [periplasm]
   Genes: KPN_00282 or KPN_02636 or KPN_02430 or KPN_00956 or KPN_01445

242. zinc (Zn+2) transport via diffusion (extracellular to periplasm)
   Zinc [extracellular] <-> Zinc [periplasm]
   Genes: KPN_00282 or KPN_02636 or KPN_02430 or KPN_00956 or KPN_01445

Subsystem: Transport, Outer Membrane Porin